One subsystem of G61_carveme (liaochen1988/Deep_learning_metabolomics_Sergei), a genome-scale metabolic model of an organism or community that the file does not name: 5 reactions and 2 genes.
The model file names no subsystems; reactions are grouped by the subsystem or pathway that their identifiers have in BiGG, VMH, KEGG or MetaCyc, so a group may be only a fragment of its pathway.

- L methionine R oxide + Reduced thioredoxin → H2O + L-Methionine + Oxidized thioredoxin in the cytosol. L methionine R oxide reductase  trdrd, no gene assigned.
- L Methionine S oxide + Reduced thioredoxin → H2O + L-Methionine + Oxidized thioredoxin in the cytosol. L methionine S oxide reductase  trdrd (EC 1.8.4.13, 1.8.4.14), no gene assigned.
- L-Cysteine + H2O → Hydrogen sulfide + Ammonium + Pyruvate in the cytosol. Tryptophanase  L cysteine (EC 4.4.1.1, 4.4.1.28, 4.4.1.8), encoded by GCOGNHGI_01596.
- 2-keto-4-methylthiobutyrate + L-Aspartate → L-Methionine + Oxaloacetate in the cytosol. 2 keto 4 methylthiobutyrate transamination, encoded by GCOGNHGI_01595.
- Acetyl-CoA + H2O + 2,3,4,5-Tetrahydrodipicolinate ⇌ N Acetyl L 2 amino 6 oxopimelate + CoA in the cytosol. Tetrahydrodipicolinate acetyltransferase (EC 2.3.1.-, 2.3.1.89), no gene assigned.

Genes: GCOGNHGI_01596, GCOGNHGI_01595

Subsystem: Amino acids and related molecules